Glycine, serine, alanine, and threonine metabolism in Lactobacillus paracasei M36
Subsystem of AGORA2 Lactobacillus paracasei M36, a genome-scale metabolic model of Lactobacillus paracasei M36, version 2.01. It holds 17 reactions and 20 genes.
Reactions are grouped by the subsystem they have in other AGORA2 strains.

reaction | equation | compartment | EC | gene rule | PMID
ASPKi: aspartate kinase, irreversible | L-aspartate + ATP => 4-Phospho-L-aspartate + ADP | cytoplasm | - | 1051657.3.108.peg or 1051657.3.2402.peg | -
ASAD: aspartate-semialdehyde dehydrogenase | L-Aspartate 4-semialdehyde + Nicotinamide adenine dinucleotide phosphate + hydrogenphosphate <=> 4-Phospho-L-aspartate + proton + Nicotinamide adenine dinucleotide phosphate - reduced | cytoplasm | 1.2.1.11 | 1051657.3.110_2.peg | -
CHOLSH: Choline sulfate sulfohydrolase | Choline sulfate + Water => Choline + proton + sulfate | cytoplasm | 3.1.6.6 | WP_003586704.1 or LCAM36_RS12590 | -
CHOLD: choline dehydrogenase | Choline + Nicotinamide adenine dinucleotide => betaine aldehyde + proton + Nicotinamide adenine dinucleotide - reduced | cytoplasm | 1.1.1.-, 1.1.1.1 | LCAM36_RS10130 or LCAM36_RS00985 or LCAM36_RS03205 or WP_003569211.1 | -
GCCb: glycine cleavage complex | S-Aminomethyldihydrolipoylprotein + 5,6,7,8-Tetrahydrofolate => Dihydrolipolprotein + 5,10-Methylenetetrahydrofolate + Ammonium | cytoplasm | 2.1.2.10 | (LCAM36_RS07870 and unknown gene) or LCAM36_RS05085 or WP_003584859.1 | -
GCCc: glycine-cleavage complex | Dihydrolipolprotein + Nicotinamide adenine dinucleotide => proton + Lipoylprotein + Nicotinamide adenine dinucleotide - reduced | cytoplasm | 1.8.1.4 | (LCAM36_RS07870 and unknown genes and LCAM36_RS07870 and unknown gene) | -
GHMT2r: Glycine Hydroxymethyltransferase, Reversible | L-serine + 5,6,7,8-Tetrahydrofolate <=> Glycine + Water + 5,10-Methylenetetrahydrofolate | cytoplasm | 2.1.2.1 | 1051657.3.1425.peg | -
GLYD: glycerate dehydrogenase | proton + 3-hydroxypyruvate + Nicotinamide adenine dinucleotide - reduced <=> D-glycerate + Nicotinamide adenine dinucleotide | cytoplasm | 1.1.1.29 | LCAM36_RS13375 or LCAM36_RS13375 or LCAM36_RS13375 | -
GLYDy: Glycerate dehydrogenase (NADP) | proton + 3-hydroxypyruvate + Nicotinamide adenine dinucleotide phosphate - reduced <=> D-glycerate + Nicotinamide adenine dinucleotide phosphate | cytoplasm | 1.1.1.79, 1.1.1.81 | LCAM36_RS13375 or LCAM36_RS13375 | -
HSDx: homoserine dehydrogenase (NADH) | L-homoserine + Nicotinamide adenine dinucleotide <=> L-Aspartate 4-semialdehyde + proton + Nicotinamide adenine dinucleotide - reduced | cytoplasm | 1.1.1.3 | 1051657.3.2401.peg | -
HSDy: homoserine dehydrogenase (NADPH) | L-homoserine + Nicotinamide adenine dinucleotide phosphate <=> L-Aspartate 4-semialdehyde + proton + Nicotinamide adenine dinucleotide phosphate - reduced | cytoplasm | 1.1.1.3 | 1051657.3.2401.peg | -
HSK: homoserine kinase | ATP + L-homoserine => ADP + proton + O-phosphonato-L-homoserine(2-) | cytoplasm | 2.7.1.39 | 1051657.3.2399_6.peg | -
THRS: Threonine Synthase | Water + O-phosphonato-L-homoserine(2-) => hydrogenphosphate + L-threonine | cytoplasm | 4.2.3.1 | 1051657.3.2400.peg | -
THRD_L: L-Threonine Deaminase | L-threonine => 2-Oxobutanoate + Ammonium | cytoplasm | 4.3.1.19 | 1051657.3.2430_2.peg | -
PGCDr: 3-Phospho-D-glycerateNAD+ 2-oxidoreductase | 3-Phospho-D-glycerate + Nicotinamide adenine dinucleotide <=> 3-phosphonatooxypyruvate(3-) + proton + Nicotinamide adenine dinucleotide - reduced | cytoplasm | 1.1.1.95 | 1051657.3.1774.peg or 1051657.3.713.peg | -
PSERT: Phosphoserine Transaminase | 3-phosphonatooxypyruvate(3-) + L-glutamate => 2-Oxoglutarate + O-Phospho-L-serine | cytoplasm | 2.6.1.52 | - | -
PSP_L: Phosphoserine Phosphatase (L-Serine) | Water + O-Phospho-L-serine => hydrogenphosphate + L-serine | cytoplasm | 3.1.3.3 | - | -

Genes: 1051657.3.110_2.peg, 1051657.3.108.peg, 1051657.3.2402.peg, LCAM36_RS10130, LCAM36_RS00985, LCAM36_RS03205, WP_003569211.1, WP_003586704.1, LCAM36_RS12590, LCAM36_RS07870, LCAM36_RS05085, WP_003584859.1, 1051657.3.1425.peg, LCAM36_RS13375, 1051657.3.2401.peg, 1051657.3.2399_6.peg, 1051657.3.1774.peg, 1051657.3.713.peg, 1051657.3.2430_2.peg, 1051657.3.2400.peg